De Novo Purine Biosynthesis in Shewanella woodyi ATCC 51908
Subsystem of Shewanella_woodyi_ATCC_51908_SEED_model (yw595/SEED), a genome-scale metabolic model of Shewanella woodyi ATCC 51908. It holds 11 reactions and 11 genes.

reaction | equation | compartment | EC | gene rule | PMID
rxn00770: ATP:D-ribose-5-phosphate pyrophosphotransferase | ATP + ribose-5-phosphate ⇌ AMP + PRPP | cytosol | 2.7.6.1 | peg.3791 | -
rxn00790: 5-Phosphoribosylamine:pyrophosphate phosphoribosyltransferase | H2O + L-Glutamine + PRPP → PPi + L-Glutamate + 5-Phosphoribosylamine | cytosol | 2.4.2.14 | peg.3057 | -
rxn02895: 5-Phospho-D-ribosylamine:glycine ligase (ADP-forming) | ATP + Glycine + 5-Phosphoribosylamine → ADP + Phosphate + H+ + GAR | cytosol | 6.3.4.13 | peg.305 | -
rxn03004: 10-Formyltetrahydrofolate:5'-phosphoribosylglycinamide | 10-Formyltetrahydrofolate + GAR ⇌ H+ + Tetrahydrofolate + N-Formyl-GAR | cytosol | 2.1.2.2 | peg.2819 | -
rxn03137: 10-Formyltetrahydrofolate:5'-phosphoribosyl-5-amino-4- | 10-Formyltetrahydrofolate + AICAR ⇌ Tetrahydrofolate + FAICAR | cytosol | 2.1.2.3 | peg.306 | -
rxn00832: IMP 1,2-hydrolase (decyclizing) | H2O + IMP ⇌ FAICAR | cytosol | 2.1.2.3, 3.5.4.10 | peg.306 | -
rxn03084: 5'-Phosphoribosylformylglycinamide:L-glutamine amido-ligase | H2O + ATP + L-Glutamine + N-Formyl-GAR → ADP + Phosphate + L-Glutamate + H+ + 5'-Phosphoribosylformylglycinamidine | cytosol | 6.3.5.3 | peg.1618 | -
rxn02937: 2-(Formamido)-N1-(5-phosphoribosyl)acetamidine cyclo-ligase | ATP + 5'-Phosphoribosylformylglycinamidine ⇌ ADP + Phosphate + H+ + AIR | cytosol | 6.3.3.1 | peg.2818 | -
rxn02938: 1-(5-Phospho-D-ribosyl)-5-amino-4-imidazolecarboxylate carboxy-lyase | H+ + 5'-Phosphoribosyl-4-carboxy-5-aminoimidazole → CO2 + AIR | cytosol | 4.1.1.21 | peg.3410 and peg.3411 | -
rxn03147: 1-(5-Phosphoribosyl)-5-amino-4-carboxyimidazole:L-aspartate ligase | ATP + L-Aspartate + 5'-Phosphoribosyl-4-carboxy-5-aminoimidazole → ADP + Phosphate + 2 H+ + SAICAR | cytosol | 6.3.2.6 | peg.2145 | -
rxn03136: 1-(5'-Phosphoribosyl)-5-amino-4-(N-succinocarboxamide)-imidazole | SAICAR ⇌ Fumarate + AICAR | cytosol | 4.3.2.2 | peg.2779 | -

Genes: peg.1618, peg.2818, peg.3057, peg.3791, peg.306, peg.3410, peg.3411, peg.2819, peg.305, peg.2779, peg.2145